P1_A10 (Mvgnu/glyclact): Murein Recycling
Organism: an organism or community that the file does not name
38 reactions and 46 genes.
The model file names no subsystems; reactions are grouped by the subsystem or pathway that their identifiers have in BiGG, VMH, KEGG or MetaCyc, so a group may be only a fragment of its pathway.

1. D-alanine-D-alanine dipeptidase (ALAALAD), EC 3.4.13.22
   D-Alanyl-D-alanine + H2O -> 2 D-Alanine  (cytosol)
   Genes: BGGIACJH_04956
   Rhea 20661, 20662; KEGG R07651; MetaNetX MNXR95675

2. Murein D,D-endopeptidase (murein3px4p) (periplasm) (MDDEP2pp)
   H2O + Two disacharide linked murein units, tripeptide crosslinked tetrapeptide (A2pm->D-ala) (middle of chain) -> Two linked disacharide tetrapeptide and tripeptide murein units (uncrosslinked, middle of chain)  (periplasm)
   Genes: BGGIACJH_00883 or BGGIACJH_01010 or BGGIACJH_01053 or BGGIACJH_01314 or BGGIACJH_01504 or BGGIACJH_02650 or BGGIACJH_03215
   MetaNetX MNXR101435

3. Murein lytic transglycosylase (murein4p3p) (periplasm) (MLTGY2pp)
   Two linked disacharide tetrapeptide and tripeptide murein units (uncrosslinked, middle of chain) -> N-Acetyl-D-glucosamine(anhydrous)N-Acetylmuramyl-tripeptide + N-Acetyl-D-glucosamine(anhydrous)N-Acetylmuramyl-tetrapeptide  (periplasm)
   Genes: BGGIACJH_00655 or BGGIACJH_01389 or BGGIACJH_03104 or BGGIACJH_03314 or BGGIACJH_03935 or BGGIACJH_04354 or BGGIACJH_05027 or BGGIACJH_05105
   MetaNetX MNXR143246

4. N-Acetyl-D-glucosamine(anhydrous)N-Acetylmuramyl-tripeptide amidase (periplasm) (AGM3PApp)
   N-Acetyl-D-glucosamine(anhydrous)N-Acetylmuramyl-tripeptide + H2O -> L-alanine-D-glutamate-meso-2,6-diaminoheptanedioate + N-Acetyl-D-glucosamine(anhydrous)N-Acetylmuramic acid  (periplasm)
   Genes: BGGIACJH_03497 or BGGIACJH_03661 or BGGIACJH_03688 or BGGIACJH_03848
   MetaNetX MNXR95543

5. Tripeptide (LalaDgluMdap) transport via ABC system (periplasm) (3PEPTabcpp)
   L-alanine-D-glutamate-meso-2,6-diaminoheptanedioate [periplasm] + ATP [cytosol] + H2O [cytosol] -> L-alanine-D-glutamate-meso-2,6-diaminoheptanedioate [cytosol] + ADP [cytosol] + H+ [cytosol] + Phosphate [cytosol]
   Genes: BGGIACJH_00134 or (BGGIACJH_01005 and BGGIACJH_01006 and BGGIACJH_01007 and BGGIACJH_01008) or (BGGIACJH_00365 and BGGIACJH_03979 and BGGIACJH_03980 and BGGIACJH_03981 and BGGIACJH_03982) or (BGGIACJH_03978 and BGGIACJH_03979 and BGGIACJH_03980 and BGGIACJH_03981 and BGGIACJH_03982)
   MetaNetX MNXR94970

6. L-alanyl-gamma-D-glutamyl-meso-diaminopimelate hydrolase (LADGMDH)
   L-alanine-D-glutamate-meso-2,6-diaminoheptanedioate + H2O -> Meso-2,6-Diaminoheptanedioate + L-alanine-D-glutamate  (cytosol)
   Genes: BGGIACJH_00366
   MetaNetX MNXR101002

7. L-alanyl-gamma-glutamate epimerase (ALAGLUE), EC 5.1.1.20
   L-alanine-D-glutamate <-> L-alanine-L-glutamate  (cytosol)
   Genes: BGGIACJH_00367
   Rhea 28394, 28395; KEGG R10938; MetaNetX MNXR95690

8. L-alanyl-gamma-L-glutamate peptidase (LALGP), EC 3.4.13.18
   L-alanine-L-glutamate + H2O -> L-Alanine + L-Glutamate  (cytosol)
   Genes: BGGIACJH_03291
   Rhea 29335, 29336; MetaNetX MNXR101011

9. UDP-N-acetylmuramate:L-alanyl-gamma-D-glutamyl-meso-diaminopimelate ligase (UM3PL)
   L-alanine-D-glutamate-meso-2,6-diaminoheptanedioate + ATP + UDP-N-acetylmuramate -> ADP + H+ + Phosphate + UDP-N-acetylmuramoyl-L-alanyl-D-gamma-glutamyl-meso-2,6-diaminopimelate  (cytosol)
   Genes: BGGIACJH_03612
   MetaNetX MNXR143440

10. GlcNAc-anhMurNAc transport in via proton symport (periplasm) (AGMt2pp)
   N-Acetyl-D-glucosamine(anhydrous)N-Acetylmuramic acid [periplasm] + H+ [periplasm] -> N-Acetyl-D-glucosamine(anhydrous)N-Acetylmuramic acid [cytosol] + H+ [cytosol]
   Genes: BGGIACJH_03137
   MetaNetX MNXR95555

11. N-Acetyl-D-glucosamine(anhydrous)N-Acetylmuramyl beta -1,4-N-acetylglucosaminidase (AGMH)
   N-Acetyl-D-glucosamine(anhydrous)N-Acetylmuramic acid + H2O -> N-Acetyl-D-glucosamine + 1,6-anhydrous-N-Acetylmuramate  (cytosol)
   Genes: BGGIACJH_00645 or BGGIACJH_04127
   MetaNetX MNXR95550

12. N-acetylglucosamine kinase (ACGAMK), EC 2.7.1.59
   N-Acetyl-D-glucosamine + ATP -> N-Acetyl-D-glucosamine 6-phosphate + ADP + H+  (cytosol)
   Genes: BGGIACJH_00633
   Rhea 17417, 17418; KEGG R01201; MetaNetX MNXR95249

13. 1,6-anhydrous-N-Acetylmuramate kinase (ANHMK)
   1,6-anhydrous-N-Acetylmuramate + ATP + H2O -> N-acetylmuramate 6-phosphate + ADP + H+  (cytosol)
   Genes: BGGIACJH_01552
   MetaNetX MNXR95840

14. GlcNAc-anhMurNAc tripeptide transport in via proton symport (periplasm) (AGM3Pt2pp)
   N-Acetyl-D-glucosamine(anhydrous)N-Acetylmuramyl-tripeptide [periplasm] + H+ [periplasm] -> N-Acetyl-D-glucosamine(anhydrous)N-Acetylmuramyl-tripeptide [cytosol] + H+ [cytosol]
   Genes: BGGIACJH_03137
   MetaNetX MNXR95545

15. N-Acetyl-D-glucosamine(anhydrous)N-Acetylmuramyl-tripeptide amidase (AGM3PA)
   N-Acetyl-D-glucosamine(anhydrous)N-Acetylmuramyl-tripeptide + H2O -> L-alanine-D-glutamate-meso-2,6-diaminoheptanedioate + N-Acetyl-D-glucosamine(anhydrous)N-Acetylmuramic acid  (cytosol)
   Genes: BGGIACJH_02980
   MetaNetX MNXR95543

16. N-Acetyl-D-glucosamine(anhydrous)N-Acetylmuramyl-tripeptide beta -1,4-N-acetylglucosaminidase (AGM3PH)
   N-Acetyl-D-glucosamine(anhydrous)N-Acetylmuramyl-tripeptide + H2O -> N-Acetyl-D-glucosamine + 1,6-anhydrous-N-Acetylmuramyl-tripeptide  (cytosol)
   Genes: BGGIACJH_00645 or BGGIACJH_04127
   MetaNetX MNXR95544

17. Anhydrous-N-Acetylmuramyl-tripeptide amidase (AM3PA)
   1,6-anhydrous-N-Acetylmuramyl-tripeptide + H2O -> L-alanine-D-glutamate-meso-2,6-diaminoheptanedioate + 1,6-anhydrous-N-Acetylmuramate  (cytosol)
   Genes: BGGIACJH_02980
   MetaNetX MNXR95792

18. N-Acetyl-D-glucosamine(anhydrous)N-Acetylmuramyl-tetrapeptide amidase (periplasm) (AGM4PApp)
   N-Acetyl-D-glucosamine(anhydrous)N-Acetylmuramyl-tetrapeptide + H2O -> L-alanine-D-glutamate-meso-2,6-diaminoheptanedioate-D-alanine + N-Acetyl-D-glucosamine(anhydrous)N-Acetylmuramic acid  (periplasm)
   Genes: BGGIACJH_03497 or BGGIACJH_03661 or BGGIACJH_03688 or BGGIACJH_03848
   MetaNetX MNXR95546

19. Tetrapeptide L,D-carboxypeptidase (periplasm) (4PCPpp)
   L-alanine-D-glutamate-meso-2,6-diaminoheptanedioate-D-alanine + H2O -> L-alanine-D-glutamate-meso-2,6-diaminoheptanedioate + D-Alanine  (periplasm)
   Genes: BGGIACJH_01010
   MetaNetX MNXR95049

20. Tetrapeptide (LalaDgluMdapDala) transport via ABC system (periplasm) (4PEPTabcpp)
   L-alanine-D-glutamate-meso-2,6-diaminoheptanedioate-D-alanine [periplasm] + ATP [cytosol] + H2O [cytosol] -> L-alanine-D-glutamate-meso-2,6-diaminoheptanedioate-D-alanine [cytosol] + ADP [cytosol] + H+ [cytosol] + Phosphate [cytosol]
   Genes: BGGIACJH_00134 or (BGGIACJH_01005 and BGGIACJH_01006 and BGGIACJH_01007 and BGGIACJH_01008) or (BGGIACJH_03979 and BGGIACJH_03980 and BGGIACJH_03981 and BGGIACJH_03982) or (BGGIACJH_03978 and BGGIACJH_03979 and BGGIACJH_03980 and BGGIACJH_03981 and BGGIACJH_03982)
   MetaNetX MNXR95050

21. Tetrapeptide L,D-carboxypeptidase (4PCP)
   L-alanine-D-glutamate-meso-2,6-diaminoheptanedioate-D-alanine + H2O -> L-alanine-D-glutamate-meso-2,6-diaminoheptanedioate + D-Alanine  (cytosol)
   Genes: BGGIACJH_01388
   MetaNetX MNXR95049

22. UDP-N-acetylmuramate:L-alanyl-gamma-D-glutamyl-meso-diaminopimelate-D-alanine ligase (UM4PL)
   L-alanine-D-glutamate-meso-2,6-diaminoheptanedioate-D-alanine + ATP + UDP-N-acetylmuramate -> ADP + H+ + Phosphate + UDP-N-acetylmuramoyl-L-alanyl-D-gamma-glutamyl-meso-2,6-diaminopimelate-D-alanine  (cytosol)
   Genes: BGGIACJH_03612
   MetaNetX MNXR143441

23. UDP-N-acetylmuramoyl-L-alanyl-D-gamma-glutamyl-meso-2,6-diaminopimelate-D-alanine L,D-carboxypeptidase (UM4PCP)
   H2O + UDP-N-acetylmuramoyl-L-alanyl-D-gamma-glutamyl-meso-2,6-diaminopimelate-D-alanine -> D-Alanine + UDP-N-acetylmuramoyl-L-alanyl-D-gamma-glutamyl-meso-2,6-diaminopimelate  (cytosol)
   Genes: BGGIACJH_01388
   MetaNetX MNXR105116

24. N-Acetyl-D-glucosamine(anhydrous)N-Acetylmuramyl-tetrapeptide L,D-carboxypeptidase (periplasmic) (AGM4PCPpp)
   N-Acetyl-D-glucosamine(anhydrous)N-Acetylmuramyl-tetrapeptide + H2O -> D-Alanine + N-Acetyl-D-glucosamine(anhydrous)N-Acetylmuramyl-tripeptide  (periplasm)
   Genes: BGGIACJH_01010
   MetaNetX MNXR95547

25. GlcNAc-anhMurNAc tetrapeptide transport in via proton symport (periplasm) (AGM4Pt2pp)
   N-Acetyl-D-glucosamine(anhydrous)N-Acetylmuramyl-tetrapeptide [periplasm] + H+ [periplasm] -> N-Acetyl-D-glucosamine(anhydrous)N-Acetylmuramyl-tetrapeptide [cytosol] + H+ [cytosol]
   Genes: BGGIACJH_03137
   MetaNetX MNXR95549

26. N-Acetyl-D-glucosamine(anhydrous)N-Acetylmuramyl-tetrapeptide amidase (AGM4PA)
   N-Acetyl-D-glucosamine(anhydrous)N-Acetylmuramyl-tetrapeptide + H2O -> L-alanine-D-glutamate-meso-2,6-diaminoheptanedioate-D-alanine + N-Acetyl-D-glucosamine(anhydrous)N-Acetylmuramic acid  (cytosol)
   Genes: BGGIACJH_02980
   MetaNetX MNXR95546

27. N-Acetyl-D-glucosamine(anhydrous)N-Acetylmuramyl-tetrapeptide L,D-carboxypeptidase (AGM4PCP)
   N-Acetyl-D-glucosamine(anhydrous)N-Acetylmuramyl-tetrapeptide + H2O -> D-Alanine + N-Acetyl-D-glucosamine(anhydrous)N-Acetylmuramyl-tripeptide  (cytosol)
   Genes: BGGIACJH_01388
   MetaNetX MNXR95547

28. N-Acetyl-D-glucosamine(anhydrous)N-Acetylmuramyl-tetrapeptide beta -1,4-N-acetylglucosaminidase (AGM4PH)
   N-Acetyl-D-glucosamine(anhydrous)N-Acetylmuramyl-tetrapeptide + H2O -> N-Acetyl-D-glucosamine + 1,6-anhydrous-N-Acetylmuramyl-tetrapeptide  (cytosol)
   Genes: BGGIACJH_00645 or BGGIACJH_04127
   MetaNetX MNXR95548

29. Anhydrous-N-Acetylmuramyl-tetrapeptide amidase (AM4PA)
   1,6-anhydrous-N-Acetylmuramyl-tetrapeptide + H2O -> L-alanine-D-glutamate-meso-2,6-diaminoheptanedioate-D-alanine + 1,6-anhydrous-N-Acetylmuramate  (cytosol)
   Genes: BGGIACJH_02980
   MetaNetX MNXR95793

30. Anhydrous-N-Acetylmuramyl-tetrapeptide L,D-carboxypeptidase (AM4PCP)
   1,6-anhydrous-N-Acetylmuramyl-tetrapeptide + H2O -> D-Alanine + 1,6-anhydrous-N-Acetylmuramyl-tripeptide  (cytosol)
   Genes: BGGIACJH_01388
   MetaNetX MNXR95794

31. Murein D,D-endopeptidase (murein5px4p) (periplasm) (MDDEP3pp)
   H2O + Two disacharide linked murein units, pentapeptide crosslinked tetrapeptide (A2pm->D-ala) (middle of chain) -> Two linked disacharide pentapeptide and tetrapeptide murein units (uncrosslinked, middle of chain)  (periplasm)
   Genes: BGGIACJH_00883 or BGGIACJH_01010 or BGGIACJH_01053 or BGGIACJH_01314 or BGGIACJH_01504 or BGGIACJH_02650 or BGGIACJH_03215
   MetaNetX MNXR101436

32. Murein D,D-endopeptidase (murein4px4px4p) (periplasm) (MDDEP4pp)
   H2O + Three disacharide linked murein units (tetrapeptide crosslinked tetrapeptide (A2pm->D-ala) & tetrapeptide corsslinked tetrapeptide (A2pm->D-ala)) (middle of chain) -> Three disacharide linked murein units (tetrapeptide crosslinked tetrapeptide (A2pm->D-ala), one uncrosslinked tetrapaptide) (middle of chain)  (periplasm)
   Genes: BGGIACJH_00883 or BGGIACJH_01010 or BGGIACJH_01053 or BGGIACJH_01314 or BGGIACJH_01504 or BGGIACJH_02650 or BGGIACJH_03215
   MetaNetX MNXR143211

33. Murein lytic transglycosylase (murein4px4p4p) (periplasm) (MLTGY4pp)
   Three disacharide linked murein units (tetrapeptide crosslinked tetrapeptide (A2pm->D-ala), one uncrosslinked tetrapaptide) (middle of chain) -> N-Acetyl-D-glucosamine(anhydrous)N-Acetylmuramyl-tetrapeptide + Two disacharide linked murein units, tetrapeptide corsslinked tetrapeptide (A2pm->D-ala) (middle of chain)  (periplasm)
   Genes: BGGIACJH_00655 or BGGIACJH_01389 or BGGIACJH_03104 or BGGIACJH_03314 or BGGIACJH_03935 or BGGIACJH_04354 or BGGIACJH_05027 or BGGIACJH_05105
   MetaNetX MNXR143248

34. Murein D,D-endopeptidase (murein4px4p) (periplasm) (MDDEP1pp)
   H2O + Two disacharide linked murein units, tetrapeptide corsslinked tetrapeptide (A2pm->D-ala) (middle of chain) -> Two linked disacharide tetrapeptide murein units (uncrosslinked, middle of chain)  (periplasm)
   Genes: BGGIACJH_00883 or BGGIACJH_01010 or BGGIACJH_01053 or BGGIACJH_01314 or BGGIACJH_01504 or BGGIACJH_02650 or BGGIACJH_03215
   MetaNetX MNXR143210

35. Murein lytic transglycosylase (murein4p4p) (periplasm) (MLTGY1pp)
   Two linked disacharide tetrapeptide murein units (uncrosslinked, middle of chain) -> 2 N-Acetyl-D-glucosamine(anhydrous)N-Acetylmuramyl-tetrapeptide  (periplasm)
   Genes: BGGIACJH_00655 or BGGIACJH_01389 or BGGIACJH_03104 or BGGIACJH_03314 or BGGIACJH_03935 or BGGIACJH_04354 or BGGIACJH_05027 or BGGIACJH_05105
   MetaNetX MNXR143245

36. Murein L,D-endopeptidase (murein3px3p) (periplasm) (MLDEP1pp)
   H2O + Two disacharide linked murein units, tripeptide crosslinked tripeptide (A2pm->A2pm) (middle of chain) -> Two linked disacharide tripeptide murein units (uncrosslinked, middle of chain)  (periplasm)
   Genes: BGGIACJH_00494 or BGGIACJH_00883 or BGGIACJH_02129 or BGGIACJH_03868 or BGGIACJH_04296
   MetaNetX MNXR143242

37. Murein lytic transglycosylase (murein3p3p) (periplasm) (MLTGY3pp)
   Two linked disacharide tripeptide murein units (uncrosslinked, middle of chain) -> 2 N-Acetyl-D-glucosamine(anhydrous)N-Acetylmuramyl-tripeptide  (periplasm)
   Genes: BGGIACJH_00655 or BGGIACJH_01389 or BGGIACJH_03104 or BGGIACJH_03314 or BGGIACJH_03935 or BGGIACJH_04354 or BGGIACJH_05027 or BGGIACJH_05105
   MetaNetX MNXR143247

38. Murein L,D-endopeptidase (murein5px3p) (periplasm) (MLDEP2pp)
   H2O + Two disacharide linked murein units, pentapeptide corsslinked tripeptide (A2pm->A2pm) (middle of chain) -> Two linked disacharide pentapeptide and tripeptide murein units (uncrosslinked, middle of chain)  (periplasm)
   Genes: BGGIACJH_00494 or BGGIACJH_00883 or BGGIACJH_02129 or BGGIACJH_03868 or BGGIACJH_04296
   MetaNetX MNXR143243